A KEGG organism pathway
Organism: Arthrobacter sp. ZXY-2 (Prokaryotes > Bacteria > Actinomycetota > Arthrobacter)
The steps and any description are KEGG's general ones. This genome's genes are matched to them by orthology.

## Reactions
* Digalactosylceramide => Galactosylceramide. Digalactosylceramide + H2O <=> Galactosylceramide + D-Galactose (R04019, EC 3.2.1.22). Catalysed by alpha-galactosidase: rafA (ARZXY2_360).
* Lactosylceramide => Glucosylceramide. Lactosylceramide + H2O <=> Glucosylceramide + D-Galactose (R03355, EC 3.2.1.23). Catalysed by beta-galactosidase: lacZ (ARZXY2_645).
* Gangliotriaosylceramide-II3 sulfate => Lactosylceramide sulfate. Gangliotriaosylceramide-II3 sulfate + H2O <=> Lactosylceramide sulfate + N-Acetyl-D-galactosamine (R12963, EC 3.2.1.52). Catalysed by hexosaminidase: ARZXY2_3105.
* GM4 => Galactosylceramide. Galactosylceramide + N-Acetylneuraminate <=> GM4 + H2O (R04018, EC 3.2.1.18). Catalysed by sialidase-1: ARZXY2_216, ARZXY2_3332.
* Globoside => alpha-D-Galactosyl-(1->4)-beta-D-galactosyl-(1->4)-beta-D-glucosyl-(1<->1)-ceramide. alpha-D-Galactosyl-(1->4)-beta-D-galactosyl-(1->4)-beta-D-glucosyl-(1<->1)-ceramide + N-Acetyl-D-galactosamine <=> Globoside + H2O (R04184, EC 3.2.1.52). Catalysed by hexosaminidase: ARZXY2_3105.
* alpha-D-Galactosyl-(1->4)-beta-D-galactosyl-(1->4)-beta-D-glucosyl-(1<->1)-ceramide => Lactosylceramide. alpha-D-Galactosyl-(1->4)-beta-D-galactosyl-(1->4)-beta-D-glucosyl-(1<->1)-ceramide + H2O <=> D-Galactose + Lactosylceramide (R03618, EC 3.2.1.22). Catalysed by alpha-galactosidase: rafA.
* N-Acetyl-D-galactosaminyl-(N-acetylneuraminyl)-D-galactosyl-D-glucosylceramide => GM3. N-Acetyl-D-galactosaminyl-(N-acetylneuraminyl)-D-galactosyl-D-glucosylceramide + H2O <=> GM3 + N-Acetyl-D-galactosamine (R04586, EC 3.2.1.52). Catalysed by hexosaminidase: ARZXY2_3105.
* GM3 => Lactosylceramide. Lactosylceramide + N-Acetylneuraminate <=> GM3 + H2O (R03491, EC 3.2.1.18). Catalysed by sialidase-1: ARZXY2_216, ARZXY2_3332.
* GA2 => Lactosylceramide. GA2 + H2O <=> Lactosylceramide + N-Acetyl-D-galactosamine (R03492, EC 3.2.1.52). Catalysed by hexosaminidase: ARZXY2_3105.

This pathway is Sphingolipid metabolism - Arthrobacter sp. ZXY-2.
KEGG pathway arx00600
Class: Metabolism > Lipid metabolism
